flavin biosynthesis I (bacteria and plants) in Limosilactobacillus fermentum IFO 3956
Subsystem of Generated by homology with MetaCyc database (JunGeng/Microbiota-D3), a genome-scale metabolic model of Limosilactobacillus fermentum IFO 3956. It holds 9 reactions and 8 genes.

- GTP + 3 H2O → 2,5-diamino-6-(5-phospho-D-ribosylamino)pyrimidin-4(3H)-one + formate + diphosphate + 2 H+ in the system. GTP cyclohydrolase II (EC 3.5.4.25), encoded by WP_012391128.1.
- 2,5-diamino-6-(5-phospho-D-ribosylamino)pyrimidin-4(3H)-one + H+ + H2O → ammonium + 5-amino-6-(5-phospho-D-ribosylamino)uracil in the system. diaminohydroxyphosphoribosylaminopyrimidine deaminase (EC 3.5.4.26), encoded by WP_012391130.1.
- 5-amino-6-(5-phospho-D-ribosylamino)uracil + NADPH + H+ → 5-amino-6-(5-phospho-D-ribitylamino)uracil + NADP+ in the system. 5-amino-6-(5-phosphoribosylamino)uracil reductase (EC 1.1.1.193), encoded by WP_012391130.1.
- 5-amino-6-(5-phospho-D-ribitylamino)uracil + H2O → 5-amino-6-(D-ribitylamino)uracil + phosphate in the system. 5-amino-6-(5-phospho-D-ribitylamino)uracil phosphatase (EC 3.1.3.104), encoded by WP_004563172.1 or WP_012391758.1.
- 5-amino-6-(D-ribitylamino)uracil + 1-deoxy-L-glycero-tetrulose 4-phosphate → 6,7-dimethyl-8-(1-D-ribityl)lumazine + H+ + phosphate + 2 H2O in the system. 6,7-dimethyl-8-ribityllumazine synthase (EC 2.5.1.78), encoded by ribH [WP_003681855.1].
- 2 6,7-dimethyl-8-(1-D-ribityl)lumazine + H+ → 5-amino-6-(D-ribitylamino)uracil + riboflavin in the system. riboflavine synthetase;riboflavin synthase;riboflaving synthase (EC 2.5.1.9), encoded by WP_012391129.1.
- ATP + riboflavin → ADP + FMN + H+ in the system. riboflavin kinase (EC 2.7.1.26), encoded by WP_003685190.1.
- ATP + FMN + H+ → FAD + diphosphate in the system. FAD synthetase;FMN adenylyltransferase (EC 2.7.7.2), encoded by WP_003685190.1.
- D-ribulose 5-phosphate → 1-deoxy-L-glycero-tetrulose 4-phosphate + formate + H+ in the system. 3,4-dihydroxy-2-butanone-4-phosphate synthase;3,4-dihydroxy-2-butanone 4-phosphate synthase;3,4 dihydroxy-2-butanone-4-phosphate synthase (EC 4.1.99.12), encoded by WP_004562986.1 or WP_012391128.1.

Genes: WP_012391128.1, WP_003685190.1, WP_004562986.1, WP_004563172.1, WP_012391758.1, WP_012391130.1, WP_012391129.1, ribH